Tyrosine metabolism in Moraxella catarrhalis 46P47B1
Subsystem of AGORA2 Moraxella catarrhalis 46P47B1, a genome-scale metabolic model of Moraxella catarrhalis 46P47B1, version 2.01. It holds 7 reactions and 10 genes.
Reactions are grouped by the subsystem they have in other AGORA2 strains.

- 3,4-Dihydroxymandelaldehyde + H+ + NADH <-> 3,4-Dihydroxyphenylethyleneglycol + NAD+ in the cytoplasm. 3, 4-Dihydroxyphenylethyleneglycol:NAD+ Oxidoreductase (EC 1.1.1.1), encoded by WP_003663248.1 or E9M_RS02040.
- L-Arogenate + NAD+ <-> CO2 + NADH + L-tyrosine in the cytoplasm. Arogenate dehydrogenase (NAD+) (EC 1.3.1.43), encoded by 857578.3.1565_23_6.peg.
- 2-Oxoglutarate + L-tyrosine <-> 3-(4-hydroxyphenyl)pyruvate + L-glutamate in the cytoplasm. Tyrosine Transaminase (EC 2.6.1.1, 2.6.1.5, 2.6.1.57, 2.6.1.9), encoded by 857578.3.135_20.peg.
- Maleylpyruvate <-> 3-Fumarylpyruvate in the cytoplasm. 3-Maleylpyruvate cis-trans-isomerase, encoded by WP_003656692.1 or DQN50_RS00040 [WP_003662217.1] or DQN50_RS07770 [WP_003665494.1] or DQN50_RS02360 [WP_003659168.1].
- NAD+ + Prephenate -> 3-(4-hydroxyphenyl)pyruvate + CO2 + NADH in the cytoplasm. prephenate dehydrogenase (EC 1.3.1.12), encoded by 857578.3.1565_23_6.peg.
- NADP+ + Prephenate -> 3-(4-hydroxyphenyl)pyruvate + CO2 + NADPH in the cytoplasm. PrephenateNADP+ oxidoreductase(decarboxylating) (EC 1.3.1.13), encoded by E9M_RS07155.
- ATP + H+ + Protein tyrosine <-> Protein Tyrosine Phosphate + ADP in the cytoplasm. ATP:[protein]-L-tyrosine O-phosphotransferase (receptor-type), encoded by WP_003664525.1.

Genes: WP_003663248.1, E9M_RS02040, 857578.3.1565_23_6.peg, WP_003656692.1, DQN50_RS00040, DQN50_RS07770, DQN50_RS02360, E9M_RS07155, WP_003664525.1, 857578.3.135_20.peg